# Oxidative phosphorylation - Cellulophaga baltica 18
KEGG pathway cbat00190
Organism: Cellulophaga baltica 18 (Prokaryotes > Bacteria > Bacteroidota > Cellulophaga)
Genes are placed on KEGG's reference pathway by orthology. The organism may not use every step.
Class: Metabolism > Energy metabolism

## Reactions
- Succinate + Quinone => Fumarate + Hydroquinone. Quinone + Succinate <=> Hydroquinone + Fumarate (R02164, EC 1.3.5.1). Catalysed by succinate dehydrogenase flavoprotein subunit: sdhA (M666_05625); succinate dehydrogenase iron-sulfur subunit: M666_05620; succinate dehydrogenase cytochrome b subunit: M666_05630.

## Other genes on the map
- M666_07185: NADH dehydrogenase [K03885; EC 1.6.5.9]
- M666_11300: NADH dehydrogenase [K03885; EC 1.6.5.9]
- M666_07730: protoheme IX farnesyltransferase [K02257; EC 2.5.1.141]
- M666_07745: membrane protein [K02277; EC 7.1.1.9]
- M666_07735: cytochrome oxidase subunit III [K02276; EC 7.1.1.9]
- M666_07740: cytochrome oxidase subunit III [K02276; EC 7.1.1.9]
- M666_07645: cytochrome C oxidase [K02274; EC 7.1.1.9]
- M666_07640: cytochrome C oxidase subunit II [K02275; EC 7.1.1.9]
- M666_18960: cytochrome oxidase assembly protein [K02259; EC 1.17.99.9]
- M666_07155: bifunctional cbb3-type cytochrome c oxidase subunit I/II [K15862; EC 7.1.1.9]
- M666_07150: cytochrome C oxidase subunit IV [K00407]
- M666_07145: cytochrome C oxidase subunit III [K00406]
- M666_17505: cytochrome BD ubiquinol oxidase subunit I [K00425; EC 7.1.1.7]
- M666_17510: cytochrome D ubiquinol oxidase subunit II [K00426; EC 7.1.1.7]
- M666_05370: ATP F0F1 synthase subunit alpha [K02111; EC 7.1.2.2, 7.2.2.1]
- M666_03540: ATP synthase subunit beta [K02112; EC 7.1.2.2, 7.2.2.1]
- M666_05365: ATP F0F1 synthase subunit gamma [K02115]
- M666_05375: ATP synthase subunit delta [K02113]
- M666_03535: ATP synthase subunit delta [K02114]
- M666_05390: ATP synthase F0 subunit A [K02108]
- M666_05380: ATP F0F1 synthase subunit B [K02109]
- M666_05385: ATP synthase subunit C [K02110]
- M666_08100: inorganic pyrophosphatase [K01507; EC 3.6.1.1]
- M666_11490: polyphosphate kinase [K00937; EC 2.7.4.1]

## Modules complete in this genome
- Cytochrome c oxidase, cbb3-type (M00156)
- Cytochrome c oxidase, prokaryotes (M00155)
- F-type ATPase, prokaryotes and chloroplasts (M00157)
